Xenobiotics metabolism in Mycoplasma pneumoniae PO1
Subsystem of AGORA2 Mycoplasma pneumoniae PO1, a genome-scale metabolic model of Mycoplasma pneumoniae PO1, version 2.01. It holds 3 reactions and 4 genes.
Reactions are grouped by the subsystem they have in other AGORA2 strains.

1. 5-deoxy-5-fluorocytidine aminohydrolase (DOFCAH)
   5-Deoxy-5-fluorocytidine + H2O + H+ <-> 5-Deoxy-5-fluorouridine + Ammonium  (cytoplasm)
   Genes: C680_RS00090 or EXC43_RS03810 [WP_014325285.1]

2. ATP:5-methyldeoxycytidine-5-phosphate phosphotransferase (MDOCPPT)
   ATP + Deoxy-5-methylcytidylate <-> 5-Methyldeoxycytidine diphosphate + ADP  (cytoplasm)
   Genes: WP_014325646.1

3. ATP:streptomycin 6-phosphotransferase (SMCNPT)
   ATP + Streptomycin <-> ADP + Streptomycin 6-phosphate  (cytoplasm)
   Genes: C680_RS02175

Genes: C680_RS00090, EXC43_RS03810, WP_014325646.1, C680_RS02175